One subsystem of EMBL GEMs Sneathia amnii SN35, a genome-scale metabolic model of Sneathia amnii SN35: 15 reactions and 5 genes.
The model file names no subsystems; reactions are grouped by the subsystem or pathway that their identifiers have in BiGG, VMH, KEGG or MetaCyc, so a group may be only a fragment of its pathway.

- N-Acetyl-D-glucosamine + ATP → N-Acetyl-D-glucosamine 6-phosphate + ADP + H+ in the cytosol. N-acetylglucosamine kinase (EC 2.7.1.59), no gene assigned.
- H2O + Two disacharide linked murein units, pentapeptide crosslinked tetrapeptide (A2pm->D-ala) (middle of chain) → Two linked disacharide pentapeptide and tetrapeptide murein units (uncrosslinked, middle of chain) in the periplasm. Murein D,D-endopeptidase (murein5px4p) (periplasm), encoded by VC03_RS02660.
- H2O + Three disacharide linked murein units (tetrapeptide crosslinked tetrapeptide (A2pm->D-ala) & tetrapeptide corsslinked tetrapeptide (A2pm->D-ala)) (middle of chain) → Three disacharide linked murein units (tetrapeptide crosslinked tetrapeptide (A2pm->D-ala), one uncrosslinked tetrapaptide) (middle of chain) in the periplasm. Murein D,D-endopeptidase (murein4px4px4p) (periplasm), encoded by VC03_RS02660.
- Three disacharide linked murein units (tetrapeptide crosslinked tetrapeptide (A2pm->D-ala), one uncrosslinked tetrapaptide) (middle of chain) → N-Acetyl-D-glucosamine(anhydrous)N-Acetylmuramyl-tetrapeptide + Two disacharide linked murein units, tetrapeptide corsslinked tetrapeptide (A2pm->D-ala) (middle of chain) in the periplasm. Murein lytic transglycosylase (murein4px4p4p) (periplasm), no gene assigned.
- N-Acetyl-D-glucosamine(anhydrous)N-Acetylmuramyl-tetrapeptide + H2O → L-alanine-D-glutamate-meso-2,6-diaminoheptanedioate-D-alanine + N-Acetyl-D-glucosamine(anhydrous)N-Acetylmuramic acid in the periplasm. N-Acetyl-D-glucosamine(anhydrous)N-Acetylmuramyl-tetrapeptide amidase (periplasm), encoded by VC03_RS03665.
- L-alanine-D-glutamate-meso-2,6-diaminoheptanedioate-D-alanine + H2O → L-alanine-D-glutamate-meso-2,6-diaminoheptanedioate + D-Alanine in the periplasm. Tetrapeptide L,D-carboxypeptidase (periplasm), no gene assigned.
- ATP [cytosol] + H2O [cytosol] + L-alanine-D-glutamate-meso-2,6-diaminoheptanedioate [periplasm] → L-alanine-D-glutamate-meso-2,6-diaminoheptanedioate [cytosol] + ADP [cytosol] + H+ [cytosol] + Phosphate [cytosol]. Tripeptide (LalaDgluMdap) transport via ABC system (periplasm), no gene assigned.
- L-alanine-D-glutamate-meso-2,6-diaminoheptanedioate + H2O → Meso-2,6-Diaminoheptanedioate + L-alanine-D-glutamate in the cytosol. L-alanyl-gamma-D-glutamyl-meso-diaminopimelate hydrolase, no gene assigned.
- L-alanine-D-glutamate ⇌ L-alanine-L-glutamate in the cytosol. L-alanyl-gamma-glutamate epimerase (EC 5.1.1.20), no gene assigned.
- L-alanine-L-glutamate + H2O → L-Alanine + L-Glutamate in the cytosol. L-alanyl-gamma-L-glutamate peptidase (EC 3.4.13.18), encoded by VC03_RS01075.
- H2O + Two disacharide linked murein units, tetrapeptide corsslinked tetrapeptide (A2pm->D-ala) (middle of chain) → Two linked disacharide tetrapeptide murein units (uncrosslinked, middle of chain) in the periplasm. Murein D,D-endopeptidase (murein4px4p) (periplasm), encoded by VC03_RS02660.
- Two linked disacharide tetrapeptide murein units (uncrosslinked, middle of chain) → 2 N-Acetyl-D-glucosamine(anhydrous)N-Acetylmuramyl-tetrapeptide in the periplasm. Murein lytic transglycosylase (murein4p4p) (periplasm), no gene assigned.
- H2O + Two disacharide linked murein units, pentapeptide corsslinked tripeptide (A2pm->A2pm) (middle of chain) → Two linked disacharide pentapeptide and tripeptide murein units (uncrosslinked, middle of chain) in the periplasm. Murein L,D-endopeptidase (murein5px3p) (periplasm), encoded by VC03_RS03840 or sppA.
- Two linked disacharide tetrapeptide and tripeptide murein units (uncrosslinked, middle of chain) → N-Acetyl-D-glucosamine(anhydrous)N-Acetylmuramyl-tripeptide + N-Acetyl-D-glucosamine(anhydrous)N-Acetylmuramyl-tetrapeptide in the periplasm. Murein lytic transglycosylase (murein4p3p) (periplasm), no gene assigned.
- N-Acetyl-D-glucosamine(anhydrous)N-Acetylmuramyl-tripeptide + H2O → L-alanine-D-glutamate-meso-2,6-diaminoheptanedioate + N-Acetyl-D-glucosamine(anhydrous)N-Acetylmuramic acid in the periplasm. N-Acetyl-D-glucosamine(anhydrous)N-Acetylmuramyl-tripeptide amidase (periplasm), encoded by VC03_RS03665.

Subsystem: Murein Recycling